Peptidoglycan biosynthesis in Firmicutes bacterium CAG:321_26_22
Subsystem of 1897034.0 (lanl/friendlyNets), a genome-scale metabolic model of Firmicutes bacterium CAG:321_26_22. It holds 6 reactions and 4 genes.
The model file names no subsystems; reactions are grouped by the subsystem or pathway that their identifiers have in BiGG, VMH, KEGG or MetaCyc, so a group may be only a fragment of its pathway.

- Ala-Ala + UDP-N-acetylmuramoyl-L-alanyl-gamma-D-glutamyl-L-lysine + ATP → ADP + Phosphate + H+ + UDPMurAc(oyl-L-Ala-D-gamma-Glu-L-Lys-D-Ala-D-Ala) in the cytosol. UDP-N-acetylmuramoyl-L-alanyl-D-glutamyl-L-lysine:alanyl-D-alanine (EC 6.3.2.10), encoded by OLA34380.1.
- Undecaprenylphosphate + UDPMurAc(oyl-L-Ala-D-gamma-Glu-L-Lys-D-Ala-D-Ala) ⇌ MurAc(oyl-L-Ala-D-gamma-Glu-L-Lys-D-Ala-D-Ala)-diphospho- undecaprenol + UMP in the cytosol. UDPMurAc(oyl-L-Ala-D-gamma-Glu-L-Lys-D-Ala-D-Ala):undecaprenyl-phosphate phospho-N-acetylmuramoyl-pentapeptide-transferase (EC 2.7.8.13), encoded by OLA34311.1.
- UDP-N-acetylmuramoyl-L-alanyl-D-glutamyl-6-carboxy-L-lysyl-D-alanyl- D-alanine + Undecaprenylphosphate ⇌ UMP + Undecaprenyl-diphospho-N-acetylmuramoyl-L-alanyl-D-glutamyl-meso-2-6-diaminopimeloyl-D-alanyl-D-alanine in the cytosol. UDP-N-acetylmuramoyl-L-alanyl-gamma-D-glutamyl-meso-2,6-diaminopimeloyl-D-alanyl-D-alanine:undecaprenyl-phosphate phospho-N-acetylmuramoyl-pentapeptide-transferase (EC 2.7.8.13), encoded by OLA34311.1.
- UDP-N-acetylglucosamine + Undecaprenyl-diphospho-N-acetylmuramoyl-L-alanyl-D-glutamyl-meso-2-6-diaminopimeloyl-D-alanyl-D-alanine ⇌ UDP + Undecaprenyl-diphospho-N-acetylmuramoyl--N-acetylglucosamine-L-ala-D-glu-meso-2-6-diaminopimeloyl-D-ala-D-ala in the cytosol. UDP-N-acetyl-D-glucosamine:undecaprenyl-diphospho-N-acetylmuramoyl-L-alanyl-gamma-D-glutamyl-meso-2,6-diaminopimeloyl-D-alanyl-D-alanine 4-beta-N-acetylglucosaminlytransferase (EC 2.4.1.227), encoded by OLA33888.1.
- UDP-N-acetylglucosamine + MurAc(oyl-L-Ala-D-gamma-Glu-L-Lys-D-Ala-D-Ala)-diphospho- undecaprenol ⇌ Undecaprenyl-diphospho-N-acetylmuramoyl-(N-acetylglucosamine)-L-alanyl-gamma-D-glutamyl-L-lysyl-D-alanyl-D-alanine + UDP in the cytosol. UDP-N-acetyl-D-glucosamine:N-acetyl-alpha-D-muramyl(oyl-L-Ala-gamma-D-Glu-L-Lys-D-Ala-D-Ala)-diphosphoundecaprenol 4-beta-N-acetylglucosaminlytransferase (EC 2.4.1.227), encoded by OLA33888.1.
- H2O + Bactoprenyl diphosphate → Phosphate + 2 H+ + Undecaprenylphosphate in the cytosol. Undecaprenyl-diphosphate phosphohydrolase (EC 3.6.1.27), encoded by OLA35319.1.

Genes: OLA33888.1, OLA34311.1, OLA34380.1, OLA35319.1